Fatty acid synthesis in Enterobacter nov ERR2221350 (part 2 of 2)
Subsystem of AGORA2 Enterobacter nov ERR2221350, a genome-scale metabolic model of Enterobacter nov ERR2221350, version 2.01. It holds 119 reactions and 20 genes.

53. 4-methyl-3-hydroxy-hexanoyl-ACP hydro-lyase, EC 4.2.1.59
   4-methyl-3-hydroxy-hexanoyl-ACP -> 4-methyl-trans-hex-2-enoyl-ACP + H2O  (cytosol)
   MetaNetX MNXR27635

54. 4-methyl-trans-hex-2-enoyl-ACPNAD+ oxidoreductase (A-specific), EC 1.3.1.9
   4-methyl-trans-hex-2-enoyl-ACP + H+ + NADH -> 4-methyl-hexanoyl-ACP + NAD+  (cytosol)
   Genes: ERR2221350.contigs.RAST.CDS.3444
   MetaNetX MNXR27707

55. 4-methyl-hexanoyl-ACPmalonyl-[acyl-carrier-protein] C-acyltransferase (decarboxylating), EC 2.3.1.41
   4-methyl-hexanoyl-ACP + H+ + Malonyl-[acyl-carrier protein] -> 6-methyl-3-oxo-octanoyl-ACP + acyl carrier protein + CO2  (cytosol)
   Genes: ERR2221350.contigs.RAST.CDS.1392 and (ERR2221350.contigs.RAST.CDS.1388 or ERR2221350.contigs.RAST.CDS.3005)
   MetaNetX MNXR47555

56. 6-methyl-3-oxo-octanoyl-ACPNADP+ oxidoreductase, EC 1.1.1.100
   6-methyl-3-oxo-octanoyl-ACP + H+ + NADPH <-> 6-methyl-3-hydroxy-octanoyl-ACP + NADP+  (cytosol)
   Genes: ERR2221350.contigs.RAST.CDS.4326 or ERR2221350.contigs.RAST.CDS.1884 or ERR2221350.contigs.RAST.CDS.670 or ERR2221350.contigs.RAST.CDS.1390 or ERR2221350.contigs.RAST.CDS.3572 or ERR2221350.contigs.RAST.CDS.4605 or ERR2221350.contigs.RAST.CDS.3002 or ERR2221350.contigs.RAST.CDS.4713 or ERR2221350.contigs.RAST.CDS.2897 or ERR2221350.contigs.RAST.CDS.6021 or ERR2221350.contigs.RAST.CDS.3251
   MetaNetX MNXR27638

57. 6-methyl-3-hydroxy-octanoyl-ACP hydro-lyase, EC 4.2.1.59
   6-methyl-3-hydroxy-octanoyl-ACP -> 6-methyl-trans-oct-2-enoyl-ACP + H2O  (cytosol)
   MetaNetX MNXR27639

58. 6-methyl-trans-oct-2-enoyl-ACPNAD+ oxidoreductase (A-specific), EC 1.3.1.9
   6-methyl-trans-oct-2-enoyl-ACP + H+ + NADH -> 6-methyl-octanoyl-ACP + NAD+  (cytosol)
   Genes: ERR2221350.contigs.RAST.CDS.3444
   MetaNetX MNXR27708

59. 6-methyl-octanoyl-ACPmalonyl-[acyl-carrier-protein] C-acyltransferase (decarboxylating), EC 2.3.1.41
   6-methyl-octanoyl-ACP + H+ + Malonyl-[acyl-carrier protein] -> 8-methyl-3-oxo-decanoyl-ACP + acyl carrier protein + CO2  (cytosol)
   Genes: ERR2221350.contigs.RAST.CDS.1392 and (ERR2221350.contigs.RAST.CDS.1388 or ERR2221350.contigs.RAST.CDS.3005)
   MetaNetX MNXR47556

60. 8-methyl-3-oxo-decanoyl-ACPNADP+ oxidoreductase, EC 1.1.1.100
   8-methyl-3-oxo-decanoyl-ACP + H+ + NADPH <-> 8-methyl-3-hydroxy-decanoyl-ACP + NADP+  (cytosol)
   Genes: ERR2221350.contigs.RAST.CDS.3251 or ERR2221350.contigs.RAST.CDS.6021 or ERR2221350.contigs.RAST.CDS.2897 or ERR2221350.contigs.RAST.CDS.3002 or ERR2221350.contigs.RAST.CDS.4713 or ERR2221350.contigs.RAST.CDS.1390 or ERR2221350.contigs.RAST.CDS.3572 or ERR2221350.contigs.RAST.CDS.4605 or ERR2221350.contigs.RAST.CDS.4326 or ERR2221350.contigs.RAST.CDS.1884 or ERR2221350.contigs.RAST.CDS.670
   MetaNetX MNXR27642

61. 8-methyl-3-hydroxy-decanoyl-ACP hydro-lyase, EC 4.2.1.59
   8-methyl-3-hydroxy-decanoyl-ACP -> 8-methyl-trans-dec-2-enoyl-ACP + H2O  (cytosol)
   MetaNetX MNXR27643

62. 8-methyl-trans-dec-2-enoyl-ACPNAD+ oxidoreductase (A-specific), EC 1.3.1.9
   8-methyl-trans-dec-2-enoyl-ACP + H+ + NADH -> 8-methyl-decanoyl-ACP + NAD+  (cytosol)
   Genes: ERR2221350.contigs.RAST.CDS.3444
   MetaNetX MNXR27709

63. 8-methyl-decanoyl-ACPmalonyl-[acyl-carrier-protein] C-acyltransferase (decarboxylating), EC 2.3.1.41
   8-methyl-decanoyl-ACP + H+ + Malonyl-[acyl-carrier protein] -> 10-methyl-3-oxo-dodecanoyl-ACP + acyl carrier protein + CO2  (cytosol)
   Genes: ERR2221350.contigs.RAST.CDS.1392 and (ERR2221350.contigs.RAST.CDS.1388 or ERR2221350.contigs.RAST.CDS.3005)
   MetaNetX MNXR47557

64. 10-methyl-3-oxo-dodecanoyl-ACPNADP+ oxidoreductase, EC 1.1.1.100
   10-methyl-3-oxo-dodecanoyl-ACP + H+ + NADPH <-> 10-methyl-3-hydroxy-dodecanoyl-ACP + NADP+  (cytosol)
   Genes: ERR2221350.contigs.RAST.CDS.670 or ERR2221350.contigs.RAST.CDS.4326 or ERR2221350.contigs.RAST.CDS.1884 or ERR2221350.contigs.RAST.CDS.3572 or ERR2221350.contigs.RAST.CDS.1390 or ERR2221350.contigs.RAST.CDS.4605 or ERR2221350.contigs.RAST.CDS.3002 or ERR2221350.contigs.RAST.CDS.4713 or ERR2221350.contigs.RAST.CDS.2897 or ERR2221350.contigs.RAST.CDS.6021 or ERR2221350.contigs.RAST.CDS.3251
   MetaNetX MNXR27646

65. 10-methyl-3-hydroxy-dodecanoyl-ACP hydro-lyase, EC 4.2.1.59
   10-methyl-3-hydroxy-dodecanoyl-ACP -> 10-methyl-trans-dodec-2-enoyl-ACP + H2O  (cytosol)
   MetaNetX MNXR27647

66. 10-methyl-trans-dodec-2-enoyl-ACPNAD+ oxidoreductase (A-specific), EC 1.3.1.9
   10-methyl-trans-dodec-2-enoyl-ACP + H+ + NADH -> 10-methyl-dodecanoyl-ACP + NAD+  (cytosol)
   Genes: ERR2221350.contigs.RAST.CDS.3444
   MetaNetX MNXR27710

67. 4-methyl-pentanoyl-ACPmalonyl-[acyl-carrier-protein] C-acyltransferase (decarboxylating), EC 2.3.1.41
   4-methyl-pentanoyl-ACP + H+ + Malonyl-[acyl-carrier protein] -> 6-methyl-3-oxo-heptanoyl-ACP + acyl carrier protein + CO2  (cytosol)
   Genes: ERR2221350.contigs.RAST.CDS.1392 and (ERR2221350.contigs.RAST.CDS.1388 or ERR2221350.contigs.RAST.CDS.3005)
   MetaNetX MNXR47569

68. 6-methyl-3-oxo-heptanoyl-ACPNADP+ oxidoreductase, EC 1.1.1.100
   6-methyl-3-oxo-heptanoyl-ACP + H+ + NADPH <-> 6-methyl-3-hydroxy-heptanoyl-ACP + NADP+  (cytosol)
   Genes: ERR2221350.contigs.RAST.CDS.2897 or ERR2221350.contigs.RAST.CDS.6021 or ERR2221350.contigs.RAST.CDS.3251 or ERR2221350.contigs.RAST.CDS.4326 or ERR2221350.contigs.RAST.CDS.1884 or ERR2221350.contigs.RAST.CDS.670 or ERR2221350.contigs.RAST.CDS.4605 or ERR2221350.contigs.RAST.CDS.3572 or ERR2221350.contigs.RAST.CDS.1390 or ERR2221350.contigs.RAST.CDS.4713 or ERR2221350.contigs.RAST.CDS.3002
   MetaNetX MNXR27688

69. 3-oxoacyl-[acyl-carrier-protein] synthase (n-C6:0), EC 2.3.1.41
   Butyryl-ACP (n-C4:0ACP) + H+ + Malonyl-[acyl-carrier protein] -> 3-Oxohexanoyl-[acyl-carrier protein] + acyl carrier protein + CO2  (cytosol)
   Genes: (ERR2221350.contigs.RAST.CDS.1392 and (ERR2221350.contigs.RAST.CDS.3005 or ERR2221350.contigs.RAST.CDS.1388)) or ERR2221350.contigs.RAST.CDS.4884
   MetaNetX MNXR81385

70. 3-oxoacyl-[acyl-carrier-protein] reductase (n-C6:0), EC 1.1.1.100
   3-Oxohexanoyl-[acyl-carrier protein] + H+ + NADPH <-> (R)-3-Hydroxyhexanoyl-[acyl-carrier protein] + NADP+  (cytosol)
   Genes: ERR2221350.contigs.RAST.CDS.3251 or ERR2221350.contigs.RAST.CDS.6021 or ERR2221350.contigs.RAST.CDS.2897 or ERR2221350.contigs.RAST.CDS.4713 or ERR2221350.contigs.RAST.CDS.3002 or ERR2221350.contigs.RAST.CDS.4605 or ERR2221350.contigs.RAST.CDS.3572 or ERR2221350.contigs.RAST.CDS.1390 or ERR2221350.contigs.RAST.CDS.1884 or ERR2221350.contigs.RAST.CDS.4326 or ERR2221350.contigs.RAST.CDS.670
   MetaNetX MNXR68190

71. 6-methyl-heptanoyl-ACPmalonyl-[acyl-carrier-protein] C-acyltransferase (decarboxylating), EC 2.3.1.41
   6-methyl-heptanoyl-ACP + H+ + Malonyl-[acyl-carrier protein] -> 8-methyl-3-oxo-nonanoyl-ACP + acyl carrier protein + CO2  (cytosol)
   Genes: (ERR2221350.contigs.RAST.CDS.1388 or ERR2221350.contigs.RAST.CDS.3005) and ERR2221350.contigs.RAST.CDS.1392
   MetaNetX MNXR47570

72. 8-methyl-3-oxo-nonanoyl-ACPNADP+ oxidoreductase, EC 1.1.1.100
   8-methyl-3-oxo-nonanoyl-ACP + H+ + NADPH <-> 8-methyl-3-hydroxy-nonanoyl-ACP + NADP+  (cytosol)
   Genes: ERR2221350.contigs.RAST.CDS.3002 or ERR2221350.contigs.RAST.CDS.4713 or ERR2221350.contigs.RAST.CDS.3572 or ERR2221350.contigs.RAST.CDS.1390 or ERR2221350.contigs.RAST.CDS.4605 or ERR2221350.contigs.RAST.CDS.4326 or ERR2221350.contigs.RAST.CDS.670 or ERR2221350.contigs.RAST.CDS.1884 or ERR2221350.contigs.RAST.CDS.3251 or ERR2221350.contigs.RAST.CDS.6021 or ERR2221350.contigs.RAST.CDS.2897
   MetaNetX MNXR27692

73. 3-oxoacyl-[acyl-carrier-protein] synthase (n-C8:0), EC 2.3.1.41
   H+ + Hexanoyl-ACP (n-C6:0ACP) + Malonyl-[acyl-carrier protein] -> 3-Oxooctanoyl-[acyl-carrier protein] + acyl carrier protein + CO2  (cytosol)
   Genes: (ERR2221350.contigs.RAST.CDS.1392 and (ERR2221350.contigs.RAST.CDS.1388 or ERR2221350.contigs.RAST.CDS.3005)) or ERR2221350.contigs.RAST.CDS.4884
   MetaNetX MNXR81386

74. 3-oxoacyl-[acyl-carrier-protein] reductase (n-C8:0), EC 1.1.1.100
   3-Oxooctanoyl-[acyl-carrier protein] + H+ + NADPH <-> (R)-3-Hydroxyoctanoyl-[acyl-carrier protein] + NADP+  (cytosol)
   Genes: ERR2221350.contigs.RAST.CDS.3572 or ERR2221350.contigs.RAST.CDS.1390 or ERR2221350.contigs.RAST.CDS.4605 or ERR2221350.contigs.RAST.CDS.4326 or ERR2221350.contigs.RAST.CDS.1884 or ERR2221350.contigs.RAST.CDS.670 or ERR2221350.contigs.RAST.CDS.3002 or ERR2221350.contigs.RAST.CDS.4713 or ERR2221350.contigs.RAST.CDS.6021 or ERR2221350.contigs.RAST.CDS.2897 or ERR2221350.contigs.RAST.CDS.3251
   MetaNetX MNXR68191

75. 8-methyl-nonanoyl-ACPmalonyl-[acyl-carrier-protein] C-acyltransferase (decarboxylating), EC 2.3.1.41
   8-methyl-nonanoyl-ACP + H+ + Malonyl-[acyl-carrier protein] -> 10-methyl-3-oxo-undecanoyl-ACP + acyl carrier protein + CO2  (cytosol)
   Genes: ERR2221350.contigs.RAST.CDS.1392 and (ERR2221350.contigs.RAST.CDS.1388 or ERR2221350.contigs.RAST.CDS.3005)
   MetaNetX MNXR47571

76. 10-methyl-3-oxo-undecanoyl-ACPNADP+ oxidoreductase, EC 1.1.1.100
   10-methyl-3-oxo-undecanoyl-ACP + H+ + NADPH <-> 10-methyl-3-hydroxy-undecanoyl-ACP + NADP+  (cytosol)
   Genes: ERR2221350.contigs.RAST.CDS.4713 or ERR2221350.contigs.RAST.CDS.3002 or ERR2221350.contigs.RAST.CDS.4605 or ERR2221350.contigs.RAST.CDS.3572 or ERR2221350.contigs.RAST.CDS.1390 or ERR2221350.contigs.RAST.CDS.4326 or ERR2221350.contigs.RAST.CDS.1884 or ERR2221350.contigs.RAST.CDS.670 or ERR2221350.contigs.RAST.CDS.3251 or ERR2221350.contigs.RAST.CDS.6021 or ERR2221350.contigs.RAST.CDS.2897
   MetaNetX MNXR27696

77. beta-ketoacyl-ACP synthase, EC 2.3.1.41
   Acetyl-ACP + H+ + Malonyl-[acyl-carrier protein] -> acyl carrier protein + Acetoacetyl-ACP + CO2  (cytosol)
   Genes: ((ERR2221350.contigs.RAST.CDS.3005 or ERR2221350.contigs.RAST.CDS.1388) and ERR2221350.contigs.RAST.CDS.1392) or ERR2221350.contigs.RAST.CDS.4884
   MetaNetX MNXR83172

78. 3-oxoacyl-[acyl-carrier-protein] reductase (n-C4:0), EC 1.1.1.100
   Acetoacetyl-ACP + H+ + NADPH <-> (3R)-3-Hydroxyacyl-[acyl-carrier protein] + NADP+  (cytosol)
   Genes: ERR2221350.contigs.RAST.CDS.3251 or ERR2221350.contigs.RAST.CDS.6021 or ERR2221350.contigs.RAST.CDS.2897 or ERR2221350.contigs.RAST.CDS.3002 or ERR2221350.contigs.RAST.CDS.4713 or ERR2221350.contigs.RAST.CDS.1390 or ERR2221350.contigs.RAST.CDS.3572 or ERR2221350.contigs.RAST.CDS.4605 or ERR2221350.contigs.RAST.CDS.1884 or ERR2221350.contigs.RAST.CDS.4326 or ERR2221350.contigs.RAST.CDS.670
   MetaNetX MNXR74285

79. 10-methyl-trans-undec-2-enoyl-ACPNAD+ oxidoreductase (A-specific), EC 1.3.1.9
   10-methyl-trans-undec-2-enoyl-ACP + H+ + NADH -> 10-methyl-undecanoyl-ACP + NAD+  (cytosol)
   Genes: ERR2221350.contigs.RAST.CDS.3444
   MetaNetX MNXR27722

80. enoyl-[acyl-carrier-protein] reductase (NADH) (n-C12:0), EC 1.3.1.9
   H+ + NADH + trans-Dodec-2-enoyl-[acyl-carrier protein] -> Dodecanoyl-ACP (n-C12:0ACP) + NAD+  (cytosol)
   Genes: ERR2221350.contigs.RAST.CDS.3444
   MetaNetX MNXR68770

81. 12-methyl-trans-tridec-2-enoyl-ACPNAD+ oxidoreductase (A-specific), EC 1.3.1.9
   12-methyl-trans-tridec-2-enoyl-ACP + H+ + NADH -> 12-methyl-tridecanoyl-ACP + NAD+  (cytosol)
   Genes: ERR2221350.contigs.RAST.CDS.3444
   MetaNetX MNXR27723

82. enoyl-[acyl-carrier-protein] reductase (NADH) (n-C14:0), EC 1.3.1.9
   H+ + NADH + trans-Tetradec-2-enoyl-[acyl-carrier protein] -> Myristoyl-ACP (n-C14:0ACP) + NAD+  (cytosol)
   Genes: ERR2221350.contigs.RAST.CDS.3444
   MetaNetX MNXR68773

83. 14-methyl-trans-pentadec-2-enoyl-ACPNAD+ oxidoreductase (A-specific), EC 1.3.1.9
   14-methyl-trans-pentadec-2-enoyl-ACP + H+ + NADH -> 14-methyl-pentadecanoyl-ACP + NAD+  (cytosol)
   Genes: ERR2221350.contigs.RAST.CDS.3444
   MetaNetX MNXR27724

84. enoyl-[acyl-carrier-protein] reductase (NADH) (n-C16:0), EC 1.3.1.9
   H+ + NADH + trans-Hexadec-2-enoyl-[acyl-carrier protein] -> NAD+ + Palmitoyl-ACP (n-C16:0ACP)  (cytosol)
   Genes: ERR2221350.contigs.RAST.CDS.3444
   MetaNetX MNXR74372

85. enoyl-[acyl-carrier-protein] reductase (NADH) (n-C18:0), EC 1.3.1.9
   H+ + NADH + trans-octadec-2-enoyl-[acyl-carrier protein] -> NAD+ + Octadecanoyl-ACP (n-C18:0ACP)  (cytosol)
   Genes: ERR2221350.contigs.RAST.CDS.3444
   MetaNetX MNXR27738

86. enoyl-[acyl-carrier-protein] reductase (NADH) (n-C4:0), EC 1.3.1.9
   But-2-enoyl-[acyl-carrier protein] + H+ + NADH -> Butyryl-ACP (n-C4:0ACP) + NAD+  (cytosol)
   Genes: ERR2221350.contigs.RAST.CDS.3444

87. 4-methyl-trans-pent-2-enoyl-ACPNAD+ oxidoreductase (A-specific), EC 1.3.1.9
   4-methyl-trans-pent-2-enoyl-ACP + H+ + NADH -> 4-methyl-pentanoyl-ACP + NAD+  (cytosol)
   Genes: ERR2221350.contigs.RAST.CDS.3444
   MetaNetX MNXR27719

88. enoyl-[acyl-carrier-protein] reductase (NADH) (n-C6:0), EC 1.3.1.9
   H+ + NADH + trans-Hex-2-enoyl-[acyl-carrier protein] -> Hexanoyl-ACP (n-C6:0ACP) + NAD+  (cytosol)
   Genes: ERR2221350.contigs.RAST.CDS.3444
   MetaNetX MNXR68780

89. 6-methyl-trans-hept-2-enoyl-ACPNAD+ oxidoreductase (A-specific), EC 1.3.1.9
   6-methyl-trans-hept-2-enoyl-ACP + H+ + NADH -> 6-methyl-heptanoyl-ACP + NAD+  (cytosol)
   Genes: ERR2221350.contigs.RAST.CDS.3444
   MetaNetX MNXR27720

90. enoyl-[acyl-carrier-protein] reductase (NADH) (n-C8:0), EC 1.3.1.9
   H+ + NADH + trans-Oct-2-enoyl-[acyl-carrier protein] -> NAD+ + Octanoyl-ACP (n-C8:0ACP)  (cytosol)
   Genes: ERR2221350.contigs.RAST.CDS.3444
   MetaNetX MNXR68782

91. 8-methyl-trans-non-2-enoyl-ACPNAD+ oxidoreductase (A-specific), EC 1.3.1.9
   8-methyl-trans-non-2-enoyl-ACP + H+ + NADH -> 8-methyl-nonanoyl-ACP + NAD+  (cytosol)
   Genes: ERR2221350.contigs.RAST.CDS.3444
   MetaNetX MNXR27721

92. 3-hydroxyacyl-CoA dehydratase (3-hydroxyisobutyryl-CoA), EC 4.2.1.17
   2-Methylprop-2-enoyl-CoA + H2O -> (S)-3-Hydroxyisobutyryl-CoA  (cytosol)
   Genes: ERR2221350.contigs.RAST.CDS.3729 or ERR2221350.contigs.RAST.CDS.4894
   MetaNetX MNXR32870

93. 2-Methylprop-2-enoyl-CoA (2-Methylbut-2-enoyl-CoA), EC 4.2.1.17
   2-methylcrotonoyl-CoA(4-) + H2O <-> (2S,3S)-3-hydroxy-2-methylbutanoyl-CoA(4-)  (cytosol)
   Genes: ERR2221350.contigs.RAST.CDS.3729 or ERR2221350.contigs.RAST.CDS.4894
   MetaNetX MNXR1873

94. 3-hydroxyacyl-CoA dehydrogenase (2-Methylacetoacetyl-CoA), EC 1.1.1.35
   (2S,3S)-3-hydroxy-2-methylbutanoyl-CoA(4-) + NAD+ <-> 2-methylacetoacetyl-CoA(4-) + H+ + NADH  (cytosol)
   Genes: (ERR2221350.contigs.RAST.CDS.4894 or ERR2221350.contigs.RAST.CDS.3729) and unknown gene
   MetaNetX MNXR2909

95. Fatty-Acid- Coenzyme A Ligase (Tetradecanoate), EC 6.2.1.3
   ATP + CoA + tetradecanoate (n-C14:0) -> AMP + Diphosphate + Tetradecanoyl-CoA (n-C14:0CoA)  (cytosol)
   Genes: ERR2221350.contigs.RAST.CDS.3249 or ERR2221350.contigs.RAST.CDS.5318

96. C160 Fatty Acid Activation, EC 6.2.1.3
   ATP + CoA + Hexadecanoate (n-C16:0) -> AMP + Palmitoyl-CoA (n-C16:0CoA) + Diphosphate  (cytosol)
   Genes: ERR2221350.contigs.RAST.CDS.5318 or ERR2221350.contigs.RAST.CDS.3249

97. Fatty-Acid- Coenzyme A Ligase (Hexadecenoate)
   ATP + CoA + Hexadecenoate (n-C16:1) <-> AMP + Hexadecenoyl-CoA (n-C16:1CoA) + Diphosphate  (cytosol)
   Genes: ERR2221350.contigs.RAST.CDS.3249 or ERR2221350.contigs.RAST.CDS.5318
   MetaNetX MNXR99156

98. C180 Fatty Acid Activation, EC 6.2.1.3
   ATP + CoA + octadecanoate (n-C18:0) -> AMP + Diphosphate + Stearoyl-CoA (n-C18:0CoA)  (cytosol)
   Genes: ERR2221350.contigs.RAST.CDS.5318 or ERR2221350.contigs.RAST.CDS.3249

99. C181 Fatty Acid Activation, EC 6.2.1.3
   ATP + CoA + octadecenoate (n-C18:1) -> AMP + Octadecenoyl-CoA (n-C18:1CoA) + Diphosphate  (cytosol)
   Genes: ERR2221350.contigs.RAST.CDS.3249 or ERR2221350.contigs.RAST.CDS.5318

100. fatty-acid--CoA ligase (ANTEISO15), EC 6.2.1.3
   ATP + CoA + Fatty acid (Anteiso-C15:0) <-> fa4coa,Anteiso-C15:0 CoA Anteisopentadecanoyl-CoA + AMP + Diphosphate  (cytosol)
   Genes: ERR2221350.contigs.RAST.CDS.5318 or ERR2221350.contigs.RAST.CDS.3249
   MetaNetX MNXR27602

101. fatty-acid--CoA ligase (ANTEISO17), EC 6.2.1.3
   ATP + CoA + Fatty acid (Anteiso-C17:0) <-> fa12coa,Anteiso-C17:0 CoA Anteisoheptadecanoyl-CoA + AMP + Diphosphate  (cytosol)
   Genes: ERR2221350.contigs.RAST.CDS.5318 or ERR2221350.contigs.RAST.CDS.3249
   MetaNetX MNXR27605

102. fatty-acid--CoA ligase (ISO14), EC 6.2.1.3
   ATP + CoA + Fatty acid (Iso-C14:0) <-> AMP + fa1coa,Iso-C14:0 CoA Isotetradecanoyl-CoA + Diphosphate  (cytosol)
   Genes: ERR2221350.contigs.RAST.CDS.3249 or ERR2221350.contigs.RAST.CDS.5318
   MetaNetX MNXR27601

103. fatty-acid--CoA ligase (ISO15), EC 6.2.1.3
   ATP + CoA + Fatty acid (Iso-C15:0) <-> AMP + fa3coa,Iso-C15:0 CoA Isopentadecanoyl-CoA + Diphosphate  (cytosol)
   Genes: ERR2221350.contigs.RAST.CDS.5318 or ERR2221350.contigs.RAST.CDS.3249
   MetaNetX MNXR27603

104. fatty-acid--CoA ligase (ISO16), EC 6.2.1.3
   ATP + CoA + Fatty acid (iso-C16:0) <-> AMP + fa6coa,Iso-C16:0 CoA Isohexadecanoyl-CoA + Diphosphate  (cytosol)
   Genes: ERR2221350.contigs.RAST.CDS.3249 or ERR2221350.contigs.RAST.CDS.5318
   MetaNetX MNXR27604

105. fatty-acid--CoA ligase (ISO17), EC 6.2.1.3
   ATP + CoA + Fatty acid (Iso-C17:0) <-> AMP + fa11coa, Iso-C17:0 CoA Isoheptadecanoyl-CoA + Diphosphate  (cytosol)
   Genes: ERR2221350.contigs.RAST.CDS.5318 or ERR2221350.contigs.RAST.CDS.3249
   MetaNetX MNXR27606

106. 3-hydroxyacyl-CoA dehydrogenase (acetoacetyl-CoA), EC 1.1.1.35
   Acetoacetyl-CoA + H+ + NADH <-> (S)-3-hydroxybutanoyl-CoA(4-) + NAD+  (cytosol)
   Genes: (ERR2221350.contigs.RAST.CDS.3729 or ERR2221350.contigs.RAST.CDS.4894) and unknown gene
   MetaNetX MNXR2899

107. 3-hydroxyacyl-CoA dehydratase (3-hydroxybutanoyl-CoA), EC 4.2.1.17
   (S)-3-hydroxybutanoyl-CoA(4-) <-> crotonoyl-CoA(4-) + H2O  (cytosol)
   Genes: ERR2221350.contigs.RAST.CDS.3729 or ERR2221350.contigs.RAST.CDS.4894
   MetaNetX MNXR1863

108. 3-hydroxyacyl-CoA dehydrogenase (3-oxohexanoyl-CoA), EC 1.1.1.35
   3-Oxohexanoyl-CoA + H+ + NADH <-> (S)-3-Hydroxyhexanoyl-CoA + NAD+  (cytosol)
   Genes: unknown gene and (ERR2221350.contigs.RAST.CDS.3729 or ERR2221350.contigs.RAST.CDS.4894)
   MetaNetX MNXR2901

109. 3-hydroxyacyl-CoA dehydrogenase (3-oxooctanoyl-CoA), EC 1.1.1.35
   3-Oxooctanoyl-CoA + H+ + NADH <-> (S)-3-Hydroxyoctanoyl-CoA + NAD+  (cytosol)
   Genes: (ERR2221350.contigs.RAST.CDS.4894 or ERR2221350.contigs.RAST.CDS.3729) and unknown gene
   MetaNetX MNXR2902

110. 3-hydroxyacyl-CoA dehydratase (3-hydroxyoctanoyl-CoA), EC 4.2.1.17
   (S)-3-Hydroxyoctanoyl-CoA <-> H2O + trans-Oct-2-enoyl-CoA  (cytosol)
   Genes: ERR2221350.contigs.RAST.CDS.3729 or ERR2221350.contigs.RAST.CDS.4894
   MetaNetX MNXR1867

111. 3-hydroxyacyl-CoA dehydrogenase (3-oxodecanoyl-CoA), EC 1.1.1.35
   3-Oxodecanoyl-CoA + H+ + NADH <-> (S)-3-Hydroxydecanoyl-CoA + NAD+  (cytosol)
   Genes: (ERR2221350.contigs.RAST.CDS.4894 or ERR2221350.contigs.RAST.CDS.3729) and unknown gene
   MetaNetX MNXR2903

112. 3-hydroxyacyl-CoA dehydratase (3-hydroxydecanoyl-CoA), EC 4.2.1.17
   (S)-3-Hydroxydecanoyl-CoA <-> trans-Dec-2-enoyl-CoA + H2O  (cytosol)
   Genes: ERR2221350.contigs.RAST.CDS.3729 or ERR2221350.contigs.RAST.CDS.4894
   MetaNetX MNXR1868

113. 3-hydroxyacyl-CoA dehydrogenase (3-oxododecanoyl-CoA), EC 1.1.1.35
   3-Oxododecanoyl-CoA + H+ + NADH <-> (S)-3-Hydroxydodecanoyl-CoA + NAD+  (cytosol)
   Genes: (ERR2221350.contigs.RAST.CDS.4894 or ERR2221350.contigs.RAST.CDS.3729) and unknown gene
   MetaNetX MNXR2904

114. 3-hydroxyacyl-CoA dehydratase (3-hydroxydodecanoyl-CoA), EC 4.2.1.17
   (S)-3-Hydroxydodecanoyl-CoA <-> trans-Dodec-2-enoyl-CoA + H2O  (cytosol)
   Genes: ERR2221350.contigs.RAST.CDS.3729 or ERR2221350.contigs.RAST.CDS.4894
   MetaNetX MNXR1869

115. 3-hydroxyacyl-CoA dehydrogenase (3-oxotetradecanoyl-CoA), EC 1.1.1.35
   3-Oxotetradecanoyl-CoA + H+ + NADH <-> (S)-3-Hydroxytetradecanoyl-CoA + NAD+  (cytosol)
   Genes: (ERR2221350.contigs.RAST.CDS.4894 or ERR2221350.contigs.RAST.CDS.3729) and unknown gene
   MetaNetX MNXR2905

116. 3-hydroxyacyl-CoA dehydratase (3-hydroxytetradecanoyl-CoA), EC 4.2.1.17
   (S)-3-Hydroxytetradecanoyl-CoA <-> H2O + trans-Tetradec-2-enoyl-CoA  (cytosol)
   Genes: ERR2221350.contigs.RAST.CDS.3729 or ERR2221350.contigs.RAST.CDS.4894
   MetaNetX MNXR1870

117. 3-hydroxyacyl-CoA dehydrogenase (3-oxohexadecanoyl-CoA), EC 1.1.1.35
   3-oxopalmitoyl-CoA(4-) + H+ + NADH <-> (S)-3-Hydroxyhexadecanoyl-CoA + NAD+  (cytosol)
   Genes: unknown gene and (ERR2221350.contigs.RAST.CDS.3729 or ERR2221350.contigs.RAST.CDS.4894)
   MetaNetX MNXR2906

118. 3-hydroxyacyl-CoA dehydratase (3-hydroxyhexadecanoyl-CoA), EC 4.2.1.17
   (S)-3-Hydroxyhexadecanoyl-CoA <-> H2O + trans-Hexadec-2-enoyl-CoA  (cytosol)
   Genes: ERR2221350.contigs.RAST.CDS.4894 or ERR2221350.contigs.RAST.CDS.3729
   MetaNetX MNXR1871

119. 3-hydroxyadipyl-CoA dehydrogenase (NADH), EC 1.1.1.35
   (3S)-3-Hydroxyadipyl-CoA + NAD+ -> H+ + NADH + 3-Oxoadipyl-CoA  (cytosol)
   Genes: (ERR2221350.contigs.RAST.CDS.4894 or ERR2221350.contigs.RAST.CDS.3729) and unknown gene
   MetaNetX MNXR60328